One subsystem of BiGGr 562_45680, a genome-scale metabolic model of Escherichia coli (genome 562.45680): 8 reactions and 9 genes.
The model file names no subsystems; reactions are grouped by the subsystem or pathway that their identifiers have in BiGG, VMH, KEGG or MetaCyc, so a group may be only a fragment of its pathway.

1. histidinol dehydrogenase, EC 1.1.1.23
   water + L-histidinol(1+) + 2 NAD(1-) => 3 hydron + L-histidine zwitterion + 2 NADH(2-)  (cytosol)
   Genes: GJBCPOIP_03202

2. phosphoribosylpyrophosphate synthetase, EC 2.7.6.1
   ATP(4-) + D-ribofuranose 5-phosphate(2-) <=> adenosine 5'-monophosphate(2-) + hydron + 5-O-phosphonato-alpha-D-ribofuranosyl diphosphate(5-)  (cytosol)
   Genes: GJBCPOIP_04069

3. ATP phosphoribosyltransferase, EC 2.4.2.17
   ATP(4-) + 5-O-phosphonato-alpha-D-ribofuranosyl diphosphate(5-) => diphosphate(3-) + 1-(5-phospho-beta-D-ribosyl)-ATP(6-)  (cytosol)
   Genes: GJBCPOIP_03203

4. phosphoribosyl-ATP pyrophosphatase, EC 3.6.1.31
   water + 1-(5-phospho-beta-D-ribosyl)-ATP(6-) => hydron + diphosphate(3-) + 1-(5-phosphonato-beta-D-ribosyl)-5'-AMP(4-)  (cytosol)
   Genes: GJBCPOIP_03196

5. 1-(5-phosphoribosyl)-5-[(5-phosphoribosylamino)methylideneamino)imidazole-4-carboxamide isomerase, EC 5.3.1.16
   1-(5-phospho-beta-D-ribosyl)-5-[(5-phospho-beta-D-ribosylamino)methylideneamino]imidazole-4-carboxamide(4-) <=> 5-[(5-phospho-1-deoxy-D-ribulos-1-ylimino)methylamino]-1-(5-phospho-beta-D-ribosyl)imidazole-4-carboxamide(4-)  (cytosol)
   Genes: GJBCPOIP_03198

6. Imidazole-glycerol-3-phosphate synthase, EC 2.4.2.-, 4.1.3.-, 4.3.2.
   L-glutamine + 5-[(5-phospho-1-deoxy-D-ribulos-1-ylimino)methylamino]-1-(5-phospho-beta-D-ribosyl)imidazole-4-carboxamide(4-) => 5-amino-1-(5-phospho-D-ribosyl)imidazole-4-carboxamide(2-) + D-erythro-1-(imidazol-4-yl)glycerol 3-phosphate(2-) + L-glutamate(1-) + hydron  (cytosol)
   Genes: GJBCPOIP_03199 and GJBCPOIP_03197

7. imidazoleglycerol-phosphate dehydratase, EC 4.2.1.19
   D-erythro-1-(imidazol-4-yl)glycerol 3-phosphate(2-) => water + 3-(imidazol-4-yl)-2-oxopropyl phosphate(2-)  (cytosol)
   Genes: GJBCPOIP_03200

8. histidinol-phosphate transaminase, EC 2.6.1.9
   L-glutamate(1-) + 3-(imidazol-4-yl)-2-oxopropyl phosphate(2-) => 2-oxoglutarate(2-) + L-histidinol phosphate(1-)  (cytosol)
   Genes: GJBCPOIP_03201

Genes: GJBCPOIP_03203, GJBCPOIP_03202, GJBCPOIP_03200, GJBCPOIP_04069, GJBCPOIP_03196, GJBCPOIP_03198, GJBCPOIP_03201, GJBCPOIP_03199, GJBCPOIP_03197

Subsystem: Histidine metabolism